One subsystem of AGORA2 Bacillus cereus BAG6O 1, a genome-scale metabolic model of Bacillus cereus BAG6O 1, version 2.01: 21 reactions and 41 genes.

reaction | equation | compartment | EC | gene rule | PMID
4-imidazolone-5-propanoate:oxygen oxidoreductase | Hydrogen peroxide + Hydantoin-5-propionate <=> 4-Imidazolone-5-propanoate + H2O + O2 | cytosol | - | WP_000941742.1 | -
Imidazolonepropionase | 4-Imidazolone-5-propanoate + H2O => N-Formimidoyl-L-glutamate + H+ | cytosol | 3.5.2.7 | (IEK_RS09640 or WP_000887554.1) or (IEK_RS28030 or WP_001036986.1 or IEK_RS25800 or WP_000711577.1) | -
formimidoylglutamase | N-Formimidoyl-L-glutamate + H2O + H+ => Formamide + L-glutamate | cytosol | 3.5.3.8 | IEK_RS09645 or IEK_RS25095 | -
Histidinol-phosphate aminotransferase (EC 2.6.1.9) | 2-Oxoglutarate + L-Histidinol phosphate <=> L-glutamate + 3-(Imidazol-4-yl)-2-oxopropyl phosphate | cytosol | 2.6.1.9 | 1053192.3.2590_9.peg or 1053192.3.3962_9.peg | -
ATP phosphoribosyltransferase | ATP + 5-Phospho-alpha-D-ribose 1-diphosphate => Diphosphate + 1-(5-Phosphoribosyl)-ATP | cytosol | 2.4.2.17 | 1053192.3.4077_1.peg or 1053192.3.4078_2.peg or 1053192.3.5606_1.peg | -
phosphoribosyl-ATP pyrophosphatase | H2O + 1-(5-Phosphoribosyl)-ATP => H+ + Diphosphate + 1-(5-Phosphoribosyl)-AMP | cytosol | 3.6.1.31 | 1053192.3.4070_4.peg | -
phosphoribosyl-AMP cyclohydrolase | H2O + 1-(5-Phosphoribosyl)-AMP => 1-(5-Phosphoribosyl)-5-[(5-phosphoribosylamino)methylideneamino]imidazole-4-carboxamide | cytosol | 3.5.4.19 | 1053192.3.4071_5.peg | -
1-(5-phosphoribosyl)-5-[(5-phosphoribosylamino)methylideneamino)imidazole-4-carboxamide isomerase | 1-(5-Phosphoribosyl)-5-[(5-phosphoribosylamino)methylideneamino]imidazole-4-carboxamide <=> 5-[(5-phospho-1-deoxyribulos-1-ylamino)methylideneamino]-1-(5-phosphoribosyl)imidazole-4-carboxamide | cytosol | 5.3.1.16 | 1053192.3.4073_6.peg | -
Imidazole-glycerol-3-phosphate synthase | L-glutamine + 5-[(5-phospho-1-deoxyribulos-1-ylamino)methylideneamino]-1-(5-phosphoribosyl)imidazole-4-carboxamide => 5-Amino-1-(5-Phospho-D-ribosyl)imidazole-4-carboxamide + D-erythro-1-(Imidazol-4-yl)glycerol 3-phosphate + L-glutamate + H+ | cytosol | 2.4.2.- | 1053192.3.4074_7.peg | -
imidazoleglycerol-phosphate dehydratase | D-erythro-1-(Imidazol-4-yl)glycerol 3-phosphate => H2O + 3-(Imidazol-4-yl)-2-oxopropyl phosphate | cytosol | 4.2.1.19 | 1053192.3.4075_8.peg | -
histidinol-phosphatase | H2O + L-Histidinol phosphate => L-Histidinol + phosphate | cytosol | 3.1.3.15 | 1053192.3.3343_14.peg or 1053192.3.4069_11.peg | -
histidinol dehydrogenase | H2O + L-Histidinol + 2 NAD+ => 3 H+ + L-histidine + 2 NADH | cytosol | 1.1.1.23 | 1053192.3.4076_15.peg | -
Formation of Methyl-Histidine | S-Adenosyl-L-methionine + L-histidine <=> 3-Methylhistidine + S-Adenosyl-L-homocysteine + H+ | cytosol | - | IEK_RS20995 or WP_000428841.1 | -
Histidase | L-histidine => Ammonium + Urocanate | cytosol | 4.3.1.3 | IEK_RS09630 or WP_000631856.1 | -
Urocanase | H2O + Urocanate => 4-Imidazolone-5-propanoate | cytosol | 4.2.1.49 | WP_000416716.1 or IEK_RS09635 | -
Acetyl-CoA:L-histidine N-acetyltransferase | Acetyl-CoA + L-histidine <=> CoA + H+ + N-Acetyl-L-histidine | cytosol | - | IEK_RS27700 or WP_000287835.1 | -
L-histidinol:NAD+ oxidoreductase | L-Histidinol + NAD+ <=> H+ + L-Histidinal + NADH | cytosol | - | (IEK_RS19970 or WP_000402925.1) or (WP_000402925.1 or IEK_RS19970) | -
L-histidinal:NAD+ oxidoreductase | H2O + L-Histidinal + NAD+ => 2 H+ + L-histidine + NADH | cytosol | - | (WP_000402925.1 or IEK_RS19970) or (WP_000402925.1 or IEK_RS19970) | -
Imidazole Acetaldeyde Dehydrogenase | H2O + imidazole-4-acetaldehyde + NAD+ => 2 H+ + imidazol-4-ylacetate + NADH | cytosol | 1.2.1.3 | IEK_RS10090 or IEK_RS22105 or IEK_RS26320 or WP_000716471.1 or WP_000028365.1 or IEK_RS20610 or WP_000227308.1 | -
iad[c] amidohydrolase | H2O + Indole-3-acetamide => indole-3-acetate + Ammonium | cytosol | 3.5.1.4 | IEK_RS07525 | -
N-Formyl-L-aspartate amidohydrolase | H2O + N-Formyl-L-aspartate <=> L-aspartate + Formate | cytosol | - | IEK_RS16275 | -

Subsystem: Histidine metabolism